Organism: Escherichia coli K-12 MG1655
Source: ECMDB

Proteins:
1-acyl-sn-glycerol-3-phosphate acyltransferase (plsC, b3018, P26647); Acyl carrier protein (acpP, b1094, P0A6A8); CDP-diacylglycerol--glycerol-3-phosphate 3-phosphatidyltransferase (pgsA, b1912, P0ABF8); CDP-diacylglycerol--serine O-phosphatidyltransferase (pssA, b2585, P23830); Cardiolipin synthase C (clsC, b1046, P75919); Glycerol-3-phosphate acyltransferase (plsB, b4041, P0A7A7); Glycerol-3-phosphate dehydrogenase [NAD(P)+] (gpsA, b3608, P0A6S7); Phosphatidate cytidylyltransferase (cdsA, b0175, P0ABG1); Phosphatidylglycerophosphatase A (pgpA, b0418, P18200); Phosphatidylglycerophosphatase B (pgpB, b1278, P0A924); Phosphatidylserine decarboxylase proenzyme (psd, b4160, P0A8K1)

Metabolites:
CDP-DG(19:1(9Z)/18:1(9Z)); CL(16:0/16:0/17:0cycw7c/16:1(9Z)); Carbon dioxide; Coenzyme A; Cytidine monophosphate; Cytidine triphosphate; DG(19:1(9Z)/18:1(9Z)/0:0); Dihydroxyacetone phosphate; Ethanolamine; Glycerol 3-phosphate; Hydrogen ion; L-Serine; LPA(18:1(9Z)/0:0); NADP; NADPH; Octadecenoyl-CoA (N-C18:1CoA); PE(16:1(9Z)/17:0); PG(16:0/16:0); PG(17:0cycw7c/16:1(9Z)); PGP(16:0/16:0); PGP(17:0cycw7c/16:1(9Z)); PGP(18:1(9Z)/18:1(9Z)); PS(16:1(9Z)/17:0); PS(19:iso/18:1(9Z)); Phosphate; Pyrophosphate; Stearoyl-CoA; Water

Reactions of these enzymes among the pathway's metabolites:
1. Dihydroxyacetone phosphate + Hydrogen Ion + NADPH => NADP + Glycerol 3-phosphate; enzyme: Glycerol-3-phosphate dehydrogenase [NAD(P)+] (gpsA)
2. DG(19:1(9Z)/18:1(9Z)/0:0) + Hydrogen Ion + Cytidine triphosphate => Pyrophosphate + CDP-DG(19:1(9Z)/18:1(9Z)); enzyme: Phosphatidate cytidylyltransferase (cdsA)
3. CDP-DG(19:1(9Z)/18:1(9Z)) + Glycerol 3-phosphate => Hydrogen Ion + Cytidine monophosphate + PGP(18:1(9Z)/18:1(9Z)); enzyme: CDP-diacylglycerol--glycerol-3-phosphate 3-phosphatidyltransferase (pgsA)
4. CDP-DG(19:1(9Z)/18:1(9Z)) + Glycerol 3-phosphate => PGP(16:0/16:0) + Cytidine monophosphate + Hydrogen Ion; enzyme: CDP-diacylglycerol--glycerol-3-phosphate 3-phosphatidyltransferase (pgsA)
5. PGP(16:0/16:0) + Water => PG(16:0/16:0) + Phosphate; enzyme: Phosphatidylglycerophosphatase A (pgpA), Phosphatidylglycerophosphatase B (pgpB)
6. PS(16:1(9Z)/17:0) + Hydrogen Ion => PE(16:1(9Z)/17:0) + Carbon dioxide; enzyme: Phosphatidylserine decarboxylase proenzyme (psd)

Pathway: phospholipid biosynthesis CL(16:0/16:0/17:0cycw7c/16:1(9Z)) (PW001273)